Valine, leucine, and isoleucine metabolism in Bacillus subtilis subsp. subtilis str. 168
Subsystem of NfL1_transposed_filled_constrained (YahyaFarooqi/AntiGEM), a genome-scale metabolic model of Bacillus subtilis subsp. subtilis str. 168. It holds 15 reactions and 15 genes.
The model file names no subsystems; reactions are grouped by the subsystem or pathway that their identifiers have in BiGG, VMH, KEGG or MetaCyc, so a group may be only a fragment of its pathway.

reaction | equation | compartment | EC | gene rule | PMID
Acyl CoA dehydrogenase  isobutyryl CoA | 2 Isobutyryl-CoA + O2 => 2 2-Methylprop-2-enoyl-CoA + 2 H2O | cytosol | 1.3.99.2 | ydbM or ldeJ or fadE | -
Isoleucine transaminase | 2-Oxoglutarate + L-Isoleucine => (S)-3-Methyl-2-oxopentanoate + L-Glutamate | cytosol | 2.6.1.42 | ilvE or ilvK | -
Acetolactate synthase | H+ + 2 Pyruvate => (S)-2-Acetolactate + CO2 | cytosol | 2.2.1.6 | (ilvB and ilvH) or alsS | -
Ketol-acid reductoisomerase (2,3-dihydroxy-3-methylbutanoate) | (S)-2-Acetolactate + H+ + Nicotinamide adenine dinucleotide phosphate - reduced => (R)-2,3-Dihydroxy-3-methylbutanoate + Nicotinamide adenine dinucleotide phosphate | cytosol | 1.1.1.86, 1.1.1.383 | ilvC | -
Dihydroxy-acid dehydratase (2,3-dihydroxy-3-methylbutanoate) | (R)-2,3-Dihydroxy-3-methylbutanoate => 3-Methyl-2-oxobutanoate + H2O | cytosol | 4.2.1.9 | ilvD | -
2-isopropylmalate synthase | 3-Methyl-2-oxobutanoate + Acetyl-CoA + H2O => 3-Carboxy-3-hydroxy-4-methylpentanoate + Coenzyme A + H+ | cytosol | 2.3.3.13 | leuA | -
2-isopropylmalate hydratase | 3-Carboxy-3-hydroxy-4-methylpentanoate => 2-Isopropylmaleate + H2O | cytosol | 4.2.1.33 | leuC and leuD | -
3-isopropylmalate dehydratase | 2-Isopropylmaleate + H2O => 3-Carboxy-2-hydroxy-4-methylpentanoate | cytosol | 4.2.1.33 | leuC and leuD | -
3-isopropylmalate dehydrogenase | 3-Carboxy-2-hydroxy-4-methylpentanoate + Nicotinamide adenine dinucleotide => 3-Carboxy-4-methyl-2-oxopentanoate + H+ + Nicotinamide adenine dinucleotide - reduced | cytosol | 1.1.1.85 | leuB | -
2-Oxo-4-methyl-3-carboxypentanoate decarboxylation | 3-Carboxy-4-methyl-2-oxopentanoate + H+ => 4-Methyl-2-oxopentanoate + CO2 | cytosol | 1.1.1.85 | - | -
L leucine dehydrogenase | 4-Methyl-2-oxopentanoate + H+ + Nicotinamide adenine dinucleotide - reduced + Ammonium => H2O + L-Leucine + Nicotinamide adenine dinucleotide | cytosol | 1.4.1.9 | bcd | -
Leucine transaminase | 2-Oxoglutarate + L-Leucine => 4-Methyl-2-oxopentanoate + L-Glutamate | cytosol | 2.6.1.42, 2.6.1.6, 2.6.1.67 | ilvK or ilvE | -
Valine dehydrogenase | 3-Methyl-2-oxobutanoate + H+ + Nicotinamide adenine dinucleotide - reduced + Ammonium => H2O + Nicotinamide adenine dinucleotide + L-Valine | cytosol | 1.4.1.23, 1.4.1.9 | bcd | -
2-aceto-2-hydroxybutanoate synthase | 2-Oxobutanoate + H+ + Pyruvate => (S)-2-Aceto-2-hydroxybutanoate + CO2 | cytosol | 2.2.1.6 | alsS or (ilvB and ilvH) | -
Ketol-acid reductoisomerase (2-Acetolactate) | (S)-2-Aceto-2-hydroxybutanoate + H+ + Nicotinamide adenine dinucleotide phosphate - reduced => (R)-2,3-Dihydroxy-3-methylpentanoate + Nicotinamide adenine dinucleotide phosphate | cytosol | 1.1.1.86 | ilvC | -

Genes: ydbM, ldeJ, fadE, ilvD, ilvE, ilvK, leuB, leuA, leuC, leuD, ilvC, bcd, ilvB, ilvH, alsS